gmx (ericamanga/SoybeanSeedModel): Reactions with no subsystem (part 1 of 15)
Organism: an organism or community that the file does not name
2668 reactions and 6126 genes.

- NAD + (+)-borneol => H+ + NADH + (+)-camphor in the cytosol. +-BORNEOL-DEHYDROGENASE-RXN, encoded by GLYMA.12G092600 or GLYMA.12G092900 or GLYMA.11G180800 or GLYMA.03G113200 or GLYMA.15G211300 or GLYMA.12G092800.
- (+)-neomenthol + NADP+ => H+ + NADPH + (-)-menthone in the cytosol. +-NEOMENTHOL-DEHYDROGENASE-RXN, encoded by GLYMA.18G236500 or GLYMA.04G202700 or GLYMA.02G138300 or GLYMA.07G074600 or GLYMA.09G262500 or GLYMA.07G073900 or GLYMA.05G199500 or GLYMA.07G073800 or GLYMA.06G162800 or GLYMA.09G262600 or GLYMA.03G014300 or GLYMA.07G074100 or GLYMA.09G262800 or GLYMA.19G070300 or GLYMA.18G229700 or GLYMA.18G229400 or GLYMA.03G014500 or GLYMA.07G206900 or GLYMA.08G007000 or GLYMA.03G014400 or GLYMA.07G074400.
- NADP+ + (-)-menthone => H+ + NADPH + (+)-pulegone in the cytosol. RXN-5163, encoded by GLYMA.08G235500 or GLYMA.20G101300 or GLYMA.07G211500.
- NADP+ + (-)-menthol => H+ + NADPH + (-)-menthone in the cytosol. --MENTHOL-DEHYDROGENASE-RXN, encoded by GLYMA.07G074400 or GLYMA.07G073800 or GLYMA.03G014300 or GLYMA.09G262600 or GLYMA.18G229400 or GLYMA.07G073900 or GLYMA.09G262500 or GLYMA.18G229700 or GLYMA.03G014400 or GLYMA.07G206900 or GLYMA.07G074600 or GLYMA.02G138300 or GLYMA.07G074100 or GLYMA.19G070300 or GLYMA.03G014500 or GLYMA.09G262800 or GLYMA.18G236500.
- NADP+ + 5-alpha;-androstan-3beta;,17beta;-diol => H+ + NADPH + 5-alpha;-dihydrotestosterone in the cytosol. 1.1.1.210-RXN, encoded by GLYMA.03G066800 or GLYMA.09G229500 or GLYMA.12G006800 or GLYMA.03G066600 or GLYMA.01G102500 or GLYMA.01G102900 or GLYMA.03G070100 or GLYMA.01G102600 or GLYMA.18G187600 or GLYMA.07G137200 or GLYMA.03G066700 or GLYMA.18G187900.
- NADP+ + salutaridinol => H+ + NADPH + salutaridine in the cytosol. 1.1.1.248-RXN, encoded by GLYMA.13G006000.
- NAD + 2-(R)-hydroxypropyl-CoM => H+ + NADH + 2-oxopropyl-CoM in the cytosol. 1.1.1.268-RXN, encoded by GLYMA.12G092800.
- NAD + testosterone => H+ + NADH + androst-4-ene-3,17-dione in the cytosol. 1.1.1.51-RXN, encoded by GLYMA.03G222600 or GLYMA.19G219800 or GLYMA.03G222700.
- oxygen + D-arabinono-1,4-lactone => hydrogen peroxide + dehydro-D-arabinono-1,4-lactone in the cytosol. 1.1.3.37-RXN, encoded by GLYMA.19G259400 or GLYMA.16G020100 or GLYMA.17G195100 or GLYMA.16G020000 or GLYMA.07G050900 or GLYMA.19G259300 or GLYMA.16G019900 or GLYMA.03G260600.
- 2 H+ + 2 NADPH + 2 oxygen + L-Isoleucine => 2 NADP+ + CO2 + (E)-2-methylbutanal oxime + 3 H2O in the cytosol. 1.14.13.117-RXN, encoded by GLYMA.20G065100 or GLYMA.18G052200 or GLYMA.13G051600 or GLYMA.11G197400 or GLYMA.11G197800 or GLYMA.20G065000 or GLYMA.11G197300.
- 2 H+ + 2 NADPH + 2 oxygen + L-Valine => 2 NADP+ + CO2 + 3 H2O + (E)-2-methylpropanal-oxime in the cytosol. 1.14.13.118-RXN, encoded by GLYMA.20G065100 or GLYMA.18G052200 or GLYMA.13G051600 or GLYMA.11G197400 or GLYMA.11G197800 or GLYMA.20G065000 or GLYMA.11G197300.
- (E)-2-methylpropanal-oxime <=> (Z)-2-methylpropanal-oxime in the cytosol. 2-methylpropanal-oxime cis-trans isomerase, encoded by GLYMA.20G065100 or GLYMA.18G052200 or GLYMA.13G051600 or GLYMA.11G197400 or GLYMA.11G197800 or GLYMA.20G065000 or GLYMA.11G197300.
- (Z)-2-methylpropanal-oxime => H2O + 2-methylpropionitrile in the cytosol. RXN-5081, no gene assigned.
- H+ + NADPH + oxygen + 2-methylpropionitrile => NADP+ + H2O + acetone cyanohydrin in the cytosol. RXN-5082, no gene assigned.
- UDP-alpha;-D-glucose + acetone cyanohydrin => H+ + UDP + linamarin in the cytosol. LINAMARIN-SYNTHASE-RXN, no gene assigned.
- H+ + NADPH + oxygen + 4,4-dimethyl-5alpha;-cholest-7-en-3beta;-ol => NADP+ + H2O + 4beta;-hydroxymethyl-4alpha;-methyl-5alpha;-cholest-7-en-3beta;-ol in the cytosol. methylsterol monooxygenase, encoded by GLYMA.02G030900 or GLYMA.01G035200 or GLYMA.01G035100 or GLYMA.09G269200 or GLYMA.05G053300 or GLYMA.05G069500 or GLYMA.17G135800.
- H+ + NADPH + oxygen + 4beta;-hydroxymethyl-4alpha;-methyl-5alpha;-cholest-7-en-3beta;-ol => NADP+ + 2 H2O + 3beta;-hydroxy-4beta;-methyl-5alpha;-cholest-7-ene-4alpha;-carbaldehyde in the cytosol. methylsterol monooxygenase, encoded by GLYMA.02G030900 or GLYMA.01G035200 or GLYMA.01G035100 or GLYMA.09G269200 or GLYMA.05G053300 or GLYMA.05G069500 or GLYMA.17G135800.
- NADPH + oxygen + 3beta;-hydroxy-4beta;-methyl-5alpha;-cholest-7-ene-4alpha;-carbaldehyde => NADP+ + 3beta-hydroxy-4beta-methyl-5alpha-cholest-7-ene-4alpha-carboxylate + H2O in the cytosol. methylsterol monooxygenase, encoded by GLYMA.02G030900 or GLYMA.01G035200 or GLYMA.01G035100 or GLYMA.09G269200 or GLYMA.05G053300 or GLYMA.05G069500 or GLYMA.17G135800.
- NADP+ + 3beta-hydroxy-4beta-methyl-5alpha-cholest-7-ene-4alpha-carboxylate => NADPH + 4-ALPHA-METHYL-5-ALPHA-CHOLEST-7-EN-3-ON_c + CO2 in the cytosol. 1.1.1.170-RXN, encoded by GLYMA.07G107800 or GLYMA.06G058200 or GLYMA.03G002500 or GLYMA.07G143400 or GLYMA.12G159100 or GLYMA.14G223900 or GLYMA.17G262100.
- NAD + 3beta-hydroxy-4beta-methyl-5alpha-cholest-7-ene-4alpha-carboxylate => NADH + 4-ALPHA-METHYL-5-ALPHA-CHOLEST-7-EN-3-ON_c + CO2 in the cytosol. 1.1.1.170-RXN, encoded by GLYMA.07G107800 or GLYMA.06G058200 or GLYMA.03G002500 or GLYMA.07G143400 or GLYMA.12G159100 or GLYMA.14G223900 or GLYMA.17G262100.
- NADH + oxygen + 3beta;-hydroxy-4beta;-methyl-5alpha;-cholest-7-ene-4alpha;-carbaldehyde => NAD + 3beta-hydroxy-4beta-methyl-5alpha-cholest-7-ene-4alpha-carboxylate + H2O in the cytosol. methylsterol monooxygenase, encoded by GLYMA.02G030900 or GLYMA.01G035200 or GLYMA.01G035100 or GLYMA.09G269200 or GLYMA.05G053300 or GLYMA.05G069500 or GLYMA.17G135800.
- H+ + NADH + oxygen + 4beta;-hydroxymethyl-4alpha;-methyl-5alpha;-cholest-7-en-3beta;-ol => NAD + 2 H2O + 3beta;-hydroxy-4beta;-methyl-5alpha;-cholest-7-ene-4alpha;-carbaldehyde in the cytosol. methylsterol monooxygenase, encoded by GLYMA.02G030900 or GLYMA.01G035200 or GLYMA.01G035100 or GLYMA.09G269200 or GLYMA.05G053300 or GLYMA.05G069500 or GLYMA.17G135800.
- H+ + NADH + oxygen + 4,4-dimethyl-5alpha;-cholest-7-en-3beta;-ol => NAD + H2O + 4beta;-hydroxymethyl-4alpha;-methyl-5alpha;-cholest-7-en-3beta;-ol in the cytosol. methylsterol monooxygenase, encoded by GLYMA.02G030900 or GLYMA.01G035200 or GLYMA.01G035100 or GLYMA.09G269200 or GLYMA.05G053300 or GLYMA.05G069500 or GLYMA.17G135800.
- H+ + NADPH + oxygen + tabersonine => NADP+ + H2O + 16-hydroxytabersonine in the cytosol. 1.14.13.73-RXN, encoded by GLYMA.14G015000 or GLYMA.05G152600.
- H+ + NADPH + oxygen + taxa-4(20),11-dien-5alpha;-ol => NADP+ + H2O + taxa-4(20),11-dien-5alpha;,13alpha;-diol in the cytosol. 1.14.13.77-RXN, encoded by GLYMA.14G027600 or GLYMA.09G144300.
- H+ + NADPH + oxygen + N,N-dimethylaniline => NADP+ + H2O + N,N-dimethylaniline-N-oxide in the cytosol. 1.14.13.8-RXN, encoded by GLYMA.09G093800 or GLYMA.17G046600 or GLYMA.13G113100 or GLYMA.15G181900 or GLYMA.15G201100 or GLYMA.15G200600 or GLYMA.09G094000 or GLYMA.05G023600 or GLYMA.06G198100 or GLYMA.15G200700.
- H+ + NADPH + oxygen + lathosterol => NADP+ + 2 H2O + 7-dehydrocholesterol in the cytosol. 1.14.21.6-RXN, encoded by GLYMA.19G050500 or GLYMA.13G044800.
- H+ + NADH + oxygen + lathosterol => NAD + 2 H2O + 7-dehydrocholesterol in the cytosol. 1.14.21.6-RXN, encoded by GLYMA.19G050500 or GLYMA.13G044800.
- NAD+ + Formate => NADH + CO2 in the mitochondrion. 1.2.1.2-RXN, encoded by GLYMA.13G168700 or GLYMA.19G009000 or GLYMA.19G009100.
- Formate + NAD+ => NADH + CARBON-DIOXIDE_p in the plastid. 1.2.1.2-RXN, encoded by GLYMA.13G168700 or GLYMA.19G009000 or GLYMA.19G009100.
- CARBON-DIOXIDE_p + 5-amino-1-(5-phospho-beta;-D-ribosyl)imidazole => 2 H+ + 5-amino-1-(5-phospho-D-ribosyl)imidazole-4-carboxylate in the plastid. AIRCARBOXY-RXN, encoded by GLYMA.10G163700 or GLYMA.20G226300.
- ATP + L-ASPARTATE_p + 5-amino-1-(5-phospho-D-ribosyl)imidazole-4-carboxylate => H+ + phosphate + ADP + 5'-phosphoribosyl-4-(N-succinocarboxamide)-5-aminoimidazole in the plastid. SAICARSYN-RXN, encoded by GLYMA.14G178900 or GLYMA.02G211300.
- 5'-phosphoribosyl-4-(N-succinocarboxamide)-5-aminoimidazole => Fumarate + 5-amino-1-(5-phospho-D-ribosyl)imidazole-4-carboxamide in the plastid. AICARSYN-RXN, encoded by GLYMA.10G247800 or GLYMA.14G062500 or GLYMA.02G254000.
- 10-FORMYL-THF_p + 5-amino-1-(5-phospho-D-ribosyl)imidazole-4-carboxamide => Tetrahydrofolate + 5-formamido-1-(5-phospho-D-ribosyl)-imidazole-4-carboxamide in the plastid. AICARTRANSFORM-RXN, encoded by GLYMA.04G133100 or GLYMA.11G158400.
- 5-formamido-1-(5-phospho-D-ribosyl)-imidazole-4-carboxamide => H2O + IMP in the plastid. IMPCYCLOHYDROLASE-RXN, encoded by GLYMA.04G133100 or GLYMA.11G158400.
- IMP + GTP + L-ASPARTATE_p => 2 H+ + phosphate + GDP + adenylo-succinate in the plastid. ADENYLOSUCCINATE-SYNTHASE-RXN, encoded by GLYMA.03G139200 or GLYMA.19G142400 or GLYMA.18G123900.
- adenylo-succinate => AMP + Fumarate in the plastid. AMPSYN-RXN, encoded by GLYMA.10G247800 or GLYMA.14G062500 or GLYMA.02G254000.
- Tetrahydrofolate + L-Serine <=> H2O + Glycine + METHYLENE-THF_p in the plastid. GLYOHMETRANS_RXN_p, encoded by GLYMA.03G112900 or GLYMA.13G084900 or GLYMA.13G077700 or GLYMA.16G108100 or GLYMA.06G107800 or GLYMA.15G090000 or GLYMA.09G202000 or GLYMA.08G274400 or GLYMA.12G170300 or GLYMA.08G108900 or GLYMA.05G152100 or GLYMA.12G159200 or GLYMA.02G217100 or GLYMA.13G222300 or GLYMA.04G254300 or GLYMA.18G150000 or GLYMA.08G187800 or GLYMA.15G089900 or GLYMA.14G184500.
- ATP + Glycine + L-GAMMA-GLUTAMYLCYSTEINE_p => H+ + phosphate + glutathione + ADP in the plastid. GLUTATHIONE-SYN-RXN, encoded by GLYMA.19G237900 or GLYMA.19G237800 or GLYMA.19G237700 or GLYMA.03G240600.
- adenosine 5'-phosphosulfate + 2 glutathione => 2 H+ + sulfite + AMP + glutathione disulfide in the plastid. 5prime;-adenylylsulfate reductase (also used for EC 1.8.99.2), no gene assigned.
- NADPH + H+ + glutathione disulfide => NADP + 2 glutathione in the plastid. GLUTATHIONE-REDUCT-NADPH-RXN, encoded by GLYMA.07G250600 or GLYMA.05G163500 or GLYMA.16G155700 or GLYMA.10G032100 or GLYMA.02G142000 or GLYMA.02G074200 or GLYMA.02G141800.
- 2 glutathione + L-dehydro-ascorbate => H+ + glutathione disulfide + L-ascorbate in the plastid. 1.8.5.1-RXN, encoded by GLYMA.18G040100 or GLYMA.11G216400 or GLYMA.20G240300 or GLYMA.14G096700 or GLYMA.09G280900 or GLYMA.06G052600 or GLYMA.15G010700 or GLYMA.04G051900 or GLYMA.02G263800 or GLYMA.08G209900 or GLYMA.17G227700 or GLYMA.14G057300 or GLYMA.13G363100 or GLYMA.07G032600 or GLYMA.03G056300 or GLYMA.10G291100.
- H+ + L-ascorbate + hydrogen peroxide => L-dehydro-ascorbate + 2 H2O in the plastid. Ascorbic acid peroxidase, encoded by GLYMA.U021900 or GLYMA.12G073100.
- 2 H+ + 2 L-ascorbate + hydrogen peroxide => 2 H2O + 2 monodehydroascorbate radical in the plastid. L-ascorbate peroxidase, encoded by GLYMA.02G209000 or GLYMA.19G103900 or GLYMA.15G180400 or GLYMA.01G162400 or GLYMA.14G177200 or GLYMA.12G073100 or GLYMA.12G032300 or GLYMA.10G072600 or GLYMA.04G248300 or GLYMA.01G164600 or GLYMA.11G107200 or GLYMA.01G164700 or GLYMA.06G114400 or GLYMA.11G078400 or GLYMA.19G051400 or GLYMA.U021900 or GLYMA.11G080900 or GLYMA.06G068200.
- NADPH + 2 monodehydroascorbate radical => H+ + NADP + 2 L-ascorbate in the plastid. monodehydroascorbate reductase (NADPH), encoded by GLYMA.10G067500 or GLYMA.11G209100.
- H+ + L-ascorbate + violaxanthin => L-dehydro-ascorbate + H2O + antheraxanthin in the plastid. violaxanthin de-epoxidase, encoded by GLYMA.05G184900 or GLYMA.08G142900 or GLYMA.03G253500 or GLYMA.19G251000.
- NADPH + H+ + oxygen + antheraxanthin => NADP + H2O + violaxanthin in the plastid. RXN_7979_p, encoded by GLYMA.04G180600 or GLYMA.20G058100 or GLYMA.02G289400 or GLYMA.09G098900 or GLYMA.14G153300 or GLYMA.17G075800 or GLYMA.01G186200 or GLYMA.17G174500 or GLYMA.09G000600 or GLYMA.14G025600 or GLYMA.15G205900 or GLYMA.13G155200 or GLYMA.11G055700.
- H+ + L-ascorbate + antheraxanthin => L-dehydro-ascorbate + H2O + zeaxanthin in the plastid. violaxanthin de-epoxidase, encoded by GLYMA.05G184900 or GLYMA.08G142900 or GLYMA.03G253500 or GLYMA.19G251000.
- NADPH + H+ + oxygen + zeaxanthin => NADP + H2O + antheraxanthin in the plastid. RXN_7978_p, encoded by GLYMA.04G180600 or GLYMA.20G058100 or GLYMA.02G289400 or GLYMA.09G098900 or GLYMA.14G153300 or GLYMA.17G075800 or GLYMA.01G186200 or GLYMA.17G174500 or GLYMA.09G000600 or GLYMA.14G025600 or GLYMA.15G205900 or GLYMA.13G155200 or GLYMA.11G055700.
- 2 monodehydroascorbate radical => H+ + L-dehydro-ascorbate + L-ascorbate in the plastid. L-ascorbate peroxidase, no gene assigned.
- glutathione disulfide + hydrogen sulfide => glutathione + S-sulfanylglutathione in the plastid. RXN-15348, no gene assigned.
- 6 a reduced ferredoxin + 8 H+ + sulfite => 6 an oxidized ferredoxin + 3 H2O + hydrogen sulfide in the plastid. SULFITE-REDUCTASE-FERREDOXIN-RXN, encoded by GLYMA.12G019400 or GLYMA.11G093200.
- O-acetyl-L-serine + hydrogen sulfide => H+ + Acetate + L-Cysteine in the plastid. ACSERLY-RXN, encoded by GLYMA.19G242300 or GLYMA.03G244800 or GLYMA.20G229000 or GLYMA.08G164600 or GLYMA.10G247900 or GLYMA.01G237900 or GLYMA.11G005800 or GLYMA.07G206800 or GLYMA.20G148100 or GLYMA.03G006700 or GLYMA.15G262500 or GLYMA.20G228900 or GLYMA.02G138400 or GLYMA.10G159700 or GLYMA.19G119200 or GLYMA.10G159800 or GLYMA.18G234600 or GLYMA.09G258000 or GLYMA.01G051100.
- coenzyme A + ATP + Acetate => AMP + acetyl-CoA + diphosphate in the plastid. ACETATE--COA-LIGASE-RXN, encoded by GLYMA.15G135700 or GLYMA.09G029900 or GLYMA.07G242200 or GLYMA.17G031800 or GLYMA.07G242100 or GLYMA.08G115400 or GLYMA.06G208400 or GLYMA.05G155800 or GLYMA.15G207200 or GLYMA.19G107300 or GLYMA.16G044600 or GLYMA.05G157600 or GLYMA.08G113600 or GLYMA.04G144600.
- 3-methyl-2-oxobutanoate + acetyl-CoA + H2O => H+ + coenzyme A + (2S)-2-isopropylmalate in the plastid. 2-ISOPROPYLMALATESYN-RXN, encoded by GLYMA.13G025200 or GLYMA.20G245300 or GLYMA.19G120600 or GLYMA.03G005700 or GLYMA.19G120400 or GLYMA.13G024700 or GLYMA.17G159700 or GLYMA.10G295400.
- (2S)-2-isopropylmalate => H2O + 2-isopropylmaleate in the plastid. 3-isopropylmalate dehydratase, encoded by GLYMA.07G032200 or GLYMA.08G210500 or GLYMA.12G176600 or GLYMA.14G217300 or GLYMA.17G256100 or GLYMA.20G199600 or GLYMA.16G057900.
- H2O + 2-isopropylmaleate => (2R,3S)-3-isopropylmalate in the plastid. 3-isopropylmalate dehydratase, encoded by GLYMA.07G032200 or GLYMA.08G210500 or GLYMA.12G176600 or GLYMA.14G217300 or GLYMA.17G256100 or GLYMA.20G199600 or GLYMA.16G057900.
- NAD+ + (2R,3S)-3-isopropylmalate => H+ + NADH + (2S)-2-isopropyl-3-oxosuccinate in the plastid. 3-isopropylmalate dehydrogenase, encoded by GLYMA.15G005400 or GLYMA.13G367900 or GLYMA.11G079000.
- H+ + (2S)-2-isopropyl-3-oxosuccinate => CARBON-DIOXIDE_p + 4-methyl-2-oxopentanoate in the plastid. RXN-7800, no gene assigned.
- 2-oxoglutarate + L-Leucine <=> L-glutamate + 4-methyl-2-oxopentanoate in the plastid. BRANCHED-CHAINAMINOTRANSFERLEU-RXN, encoded by GLYMA.01G196300 or GLYMA.08G063300 or GLYMA.07G186100 or GLYMA.08G063200 or GLYMA.11G045300 or GLYMA.08G063000 or GLYMA.04G049200 or GLYMA.07G186000 or GLYMA.06G050100 or GLYMA.01G027400 or GLYMA.02G037600 or GLYMA.07G168700 or GLYMA.10G156700 or GLYMA.03G240100.
- L-glutamate + N-acetyl-L-glutamate 5-semialdehyde => 2-oxoglutarate + N-acetyl-L-ornithine in the plastid. ACETYLORNTRANSAM-RXN, encoded by GLYMA.07G118300 or GLYMA.10G255400.
- 2-oxoglutarate + L-ASPARTATE_p <=> L-glutamate + Oxaloacetate in the plastid. ASPAMINOTRANS-RXN, encoded by GLYMA.08G138800 or GLYMA.11G238300 or GLYMA.11G238200 or GLYMA.05G181000 or GLYMA.18G019100 or GLYMA.18G177700 or GLYMA.06G082400 or GLYMA.03G037700 or GLYMA.17G216000 or GLYMA.04G080700 or GLYMA.14G111800 or GLYMA.01G131100 or GLYMA.06G275700 or GLYMA.16G203600 or GLYMA.09G152700 or GLYMA.12G129700.
- 2-oxoglutarate + L-Isoleucine <=> L-glutamate + (S)-3-methyl-2-oxopentanoate in the plastid. Isoleucine transaminase, encoded by GLYMA.10G156700 or GLYMA.03G240100.
- 2-oxoglutarate + L-Valine <=> 3-methyl-2-oxobutanoate + L-glutamate in the plastid. Valine transaminase, encoded by GLYMA.10G156700 or GLYMA.03G240100.
- H+ + ATP + L-glutamate + tRNAGlu => AMP + diphosphate + L-glutamyl-tRNAGlu in the plastid. GLURS_RXN_p, encoded by GLYMA.10G125700 or GLYMA.14G153800 or GLYMA.10G141500 or GLYMA.07G124000 or GLYMA.03G097900 or GLYMA.20G090100.
- NADPH + L-glutamyl-tRNAGlu => NADP + tRNAGlu + glutamate-1-semialdehyde in the plastid. GLUTRNAREDUCT_RXN_p, encoded by GLYMA.07G184700 or GLYMA.14G185700 or GLYMA.08G064700 or GLYMA.04G089800 or GLYMA.06G091600 or GLYMA.02G218300.
- glutamate-1-semialdehyde => 5-aminolevulinate in the plastid. GSAAMINOTRANS-RXN, encoded by GLYMA.06G002900 or GLYMA.04G002900 or GLYMA.14G221900.
- 2 5-aminolevulinate => H+ + 2 H2O + porphobilinogen in the plastid. PORPHOBILSYNTH-RXN, encoded by GLYMA.04G247700 or GLYMA.06G115000.
- H2O + 4 porphobilinogen => 4 ammonium + hydroxymethylbilane in the plastid. OHMETHYLBILANESYN-RXN, encoded by GLYMA.11G094700 or GLYMA.11G015400 or GLYMA.01G227400 or GLYMA.12G021100.
- hydroxymethylbilane => H2O + uroporphyrinogen-III in the plastid. UROGENIIISYN-RXN, encoded by GLYMA.06G037300 or GLYMA.04G037000.
- 4 H+ + uroporphyrinogen-III => 4 CARBON-DIOXIDE_p + CoproporphyrinogenIII in the plastid. UROGENDECARBOX-RXN, encoded by GLYMA.13G269900 or GLYMA.11G235400 or GLYMA.18G021500 or GLYMA.12G229700.
- CARBON-DIOXIDE_p + diphosphate + Nicotinate ribonucleotide => 2 H+ + 5-phospho-alpha;-D-ribose 1-diphosphate + quinolinate in the plastid. QUINOPRIBOTRANS-RXN, encoded by GLYMA.07G165500 or GLYMA.09G118600 or GLYMA.02G238100.
- H+ + ATP + 5-phospho-alpha;-D-ribose 1-diphosphate => diphosphate + 1-(5-phospho-beta;-D-ribosyl)-ATP in the plastid. ATPPHOSPHORIBOSYLTRANS-RXN, encoded by GLYMA.03G176400 or GLYMA.14G136800 or GLYMA.19G177100.
- H2O + 1-(5-phospho-beta;-D-ribosyl)-ATP => 2 H+ + diphosphate + 1-(5-phospho-beta;-D-ribosyl)-AMP in the plastid. HISTPRATPHYD-RXN, encoded by GLYMA.11G241900 or GLYMA.16G046900.
- H2O + 1-(5-phospho-beta;-D-ribosyl)-AMP => 1-(5-phospho-beta;-D-ribosyl)-5-[(5-phosphoribosylamino)methylideneamino]imidazole-4-carboxamide in the plastid. HISTCYCLOHYD-RXN, encoded by GLYMA.11G241900 or GLYMA.16G046900.
- 1-(5-phospho-beta;-D-ribosyl)-5-[(5-phosphoribosylamino)methylideneamino]imidazole-4-carboxamide <=> phosphoribulosylformimino-AICAR-P in the plastid. PRIBFAICARPISOM-RXN, encoded by GLYMA.10G072300 or GLYMA.02G054800 or GLYMA.13G153700.
- L-glutamine + phosphoribulosylformimino-AICAR-P => H+ + L-glutamate + 5-amino-1-(5-phospho-D-ribosyl)imidazole-4-carboxamide + D-erythro-imidazole-glycerol-phosphate in the plastid. GLUTAMIDOTRANS-RXN, encoded by GLYMA.08G317500 or GLYMA.18G093200 or GLYMA.08G319400 or GLYMA.18G108400 or GLYMA.18G108300 or GLYMA.08G323300.
- D-erythro-imidazole-glycerol-phosphate => H2O + imidazole acetol-phosphate in the plastid. IMIDPHOSDEHYD-RXN, encoded by GLYMA.20G145900 or GLYMA.02G118700 or GLYMA.10G248300.
- L-glutamate + imidazole acetol-phosphate => 2-oxoglutarate + L-histidinol-phosphate in the plastid. HISTAMINOTRANS-RXN, encoded by GLYMA.16G155800.
- 2 a reduced ferredoxin + 2 H+ + 2-oxoglutarate + L-glutamine => 2 an oxidized ferredoxin + 2 L-glutamate in the plastid. GLUTAMATE-SYNTHASE-FERREDOXIN-RXN, encoded by GLYMA.03G128300 or GLYMA.19G130800.
- N-acetyl-L-ornithine + L-glutamate => N-acetyl-L-glutamate + L-ornithine in the plastid. GLUTAMATE-N-ACETYLTRANSFERASE-RXN, encoded by GLYMA.10G044300 or GLYMA.13G131900 or GLYMA.18G131800.
- ATP + N-acetyl-L-glutamate => ADP + N-acetylglutamyl-phosphate in the plastid. ACETYLGLUTKIN-RXN, encoded by GLYMA.06G074900 or GLYMA.04G073800.
- NADPH + H+ + N-acetylglutamyl-phosphate => NADP + phosphate + N-acetyl-L-glutamate 5-semialdehyde in the plastid. N-ACETYLGLUTPREDUCT-RXN, encoded by GLYMA.08G079000 or GLYMA.09G127500 or GLYMA.20G009400 or GLYMA.07G179700.
- L-ornithine + carbamoyl-phosphate <=> H+ + phosphate + L-citrulline in the plastid. ORNCARBAMTRANSFER-RXN, encoded by GLYMA.06G030600 or GLYMA.04G030500 or GLYMA.08G206400.
- ATP + L-glutamate + ammonium => H+ + phosphate + ADP + L-glutamine in the plastid. GLUTAMINESYN-RXN, encoded by GLYMA.12G109200 or GLYMA.10G060200 or GLYMA.15G102000 or GLYMA.09G173200 or GLYMA.13G210800 or GLYMA.07G104500 or GLYMA.02G244000 or GLYMA.02G127500 or GLYMA.15G186600 or GLYMA.18G041100 or GLYMA.14G213300 or GLYMA.14G213200 or GLYMA.11G215500 or GLYMA.02G243900.
- L-glutamine + chorismate => H+ + Pyruvate + L-glutamate + anthranilate in the plastid. ANTHRANSYN-RXN, encoded by GLYMA.16G058800 or GLYMA.20G012200 or GLYMA.07G175000 or GLYMA.20G103200 or GLYMA.10G286100 or GLYMA.18G028900 or GLYMA.18G028800.
- diphosphate + N-(5-phosphoribosyl)-anthranilate <=> anthranilate + 5-phospho-alpha;-D-ribose 1-diphosphate in the plastid. PRTRANS-RXN, encoded by GLYMA.08G283100 or GLYMA.04G184900.
- diphosphate + orotidine 5'-phosphate <=> 5-phospho-alpha;-D-ribose 1-diphosphate + Orotate in the plastid. OROPRIBTRANS-RXN, encoded by GLYMA.20G016900 or GLYMA.17G012700 or GLYMA.13G198700 or GLYMA.15G237000 or GLYMA.11G154200 or GLYMA.20G015500.
- diphosphate + L-glutamate + 5-phospho-beta;-D-ribosylamine <=> H2O + L-glutamine + 5-phospho-alpha;-D-ribose 1-diphosphate in the plastid. PRPPAMIDOTRANS-RXN, encoded by GLYMA.09G222700 or GLYMA.04G007300 or GLYMA.12G036200 or GLYMA.09G222600 or GLYMA.12G036100.
- H2O + 2 ATP + hydrogen carbonate + L-glutamine => 2 H+ + phosphate + 2 ADP + L-glutamate + carbamoyl-phosphate in the plastid. CARBPSYN-RXN, encoded by GLYMA.13G328600 or GLYMA.15G045100 or GLYMA.16G089200 or GLYMA.20G057200 or GLYMA.04G171000 or GLYMA.05G188500 or GLYMA.06G150000 or GLYMA.04G216000 or GLYMA.20G148800.
- L-ASPARTATE_p + carbamoyl-phosphate => H+ + phosphate + N-carbamoyl-L-aspartate in the plastid. ASPCARBTRANS-RXN, encoded by GLYMA.14G021000 or GLYMA.02G293500 or GLYMA.09G110200 or GLYMA.08G086000 or GLYMA.05G131400.
- H+ + N-carbamoyl-L-aspartate => H2O + DI-H-OROTATE_p in the plastid. DIHYDROOROT-RXN, encoded by GLYMA.06G291600 or GLYMA.16G076200 or GLYMA.12G114500.
- 2 H+ + ADP + carbamoyl-phosphate => CARBON-DIOXIDE_p + ATP + ammonium in the plastid. CARBAMATE-KINASE-RXN, no gene assigned.
- CARBON-DIOXIDE_p + H2O + D-ribulose-1,5-bisphosphate => 2 H+ + 2 3-phospho-D-glycerate in the plastid. RIBULOSE-BISPHOSPHATE-CARBOXYLASE-RXN, encoded by GLYMA.13G046200 or GLYMA.19G047000 or GLYMA.18G296900 or GLYMA.19G046800 or GLYMA.14G089500 or GLYMA.19G046600 or GLYMA.08G365300 or GLYMA.18G182200 or GLYMA.12G061600 or GLYMA.13G097100 or GLYMA.19G046900 or GLYMA.18G182300.
- 2-phospho-D-glycerate <=> 3-phospho-D-glycerate in the plastid. 3PGAREARR-RXN, encoded by GLYMA.09G270500 or GLYMA.18G219100 or GLYMA.18G279400.
- NAD+ + 3-phospho-D-glycerate <=> H+ + NADH + 3-phospho-hydroxypyruvate in the plastid. PGLYCDEHYDROG-RXN, encoded by GLYMA.10G261400 or GLYMA.07G003400 or GLYMA.20G129400 or GLYMA.08G223300 or GLYMA.13G372200.
- L-glutamate + 3-phospho-hydroxypyruvate => 2-oxoglutarate + 3-phospho-L-serine in the plastid. PSERTRANSAM-RXN, encoded by GLYMA.19G232600 or GLYMA.02G041900 or GLYMA.01G159800 or GLYMA.11G084400.
- H+ + NADH + 2-oxoglutarate + L-glutamine => NAD+ + 2 L-glutamate in the plastid. GLUTAMATE-SYNTHASE-NADH-RXN, encoded by GLYMA.08G269200 or GLYMA.18G066600 or GLYMA.04G236900 or GLYMA.14G162300 or GLYMA.06G127400 or GLYMA.19G065600.
- ATP + L-glutamate + L-Cysteine => H+ + phosphate + ADP + L-GAMMA-GLUTAMYLCYSTEINE_p in the plastid. GLUTCYSLIG-RXN, encoded by GLYMA.08G014300 or GLYMA.01G219900 or GLYMA.05G207600 or GLYMA.11G023600.
- ATP + L-glutamate => ADP + gamma;-L-glutamyl 5-phosphate in the plastid. GLUTKIN-RXN, encoded by GLYMA.14G110800 or GLYMA.14G065600 or GLYMA.01G099800 or GLYMA.07G137300 or GLYMA.18G034300 or GLYMA.18G188000 or GLYMA.03G069400 or GLYMA.02G251100.
- NADPH + H+ + gamma;-L-glutamyl 5-phosphate => NADP + phosphate + L-glutamate-5-semialdehyde in the plastid. GLUTSEMIALDEHYDROG-RXN, encoded by GLYMA.14G110800 or GLYMA.14G065600 or GLYMA.01G099800 or GLYMA.07G137300 or GLYMA.18G034300 or GLYMA.18G188000 or GLYMA.03G069400 or GLYMA.02G251100.
- H+ + H2O + (S)-1-pyrroline-5-carboxylate <=> L-glutamate-5-semialdehyde in the plastid. SPONTPRO-RXN, no gene assigned.
- acetyl-CoA + L-glutamate => H+ + coenzyme A + N-acetyl-L-glutamate in the plastid. N-ACETYLTRANSFER-RXN, encoded by GLYMA.01G194700 or GLYMA.10G044300 or GLYMA.05G106300 or GLYMA.05G106200 or GLYMA.17G160300 or GLYMA.11G047200 or GLYMA.13G131900 or GLYMA.18G131800.
- 2-oxoglutarate + L-arogenate <=> L-glutamate + prephenate in the plastid. PREPHENATE-TRANSAMINE-RXN, encoded by GLYMA.08G138800 or GLYMA.11G238300 or GLYMA.11G238200 or GLYMA.05G181000 or GLYMA.18G019100 or GLYMA.18G177700.
- NADPH + H+ + ATP + L-glutamate => NADP + phosphate + ADP + L-glutamate-5-semialdehyde in the plastid. PROLINE-MULTI, no gene assigned.
- 2-oxoglutarate + L,L-diaminopimelate <=> H+ + H2O + L-glutamate + (S)-2,3,4,5-tetrahydrodipicolinate in the plastid. RXN-7737, encoded by GLYMA.08G180600 or GLYMA.07G185700 or GLYMA.08G063500 or GLYMA.15G051800 or GLYMA.14G167600 or GLYMA.14G167700.
- NAD+ + (S)-2,3,4,5-tetrahydrodipicolinate => H+ + NADH + 2-3-DIHYDRODIPICOLINATE_p in the plastid. 2,3,4,5-tetrahydrodipicolinate:NAD(P)+ oxidoreductase, encoded by GLYMA.07G060300 or GLYMA.16G028900.
- NADPH + H+ + 2-3-DIHYDRODIPICOLINATE_p => NADP + (S)-2,3,4,5-tetrahydrodipicolinate in the plastid. DIHYDROPICRED_RXN_(NADP)_p, encoded by GLYMA.07G060300 or GLYMA.16G028900.
- 2-oxoglutarate + L-Tyrosine <=> L-glutamate + 4-hydroxyphenylpyruvate in the plastid. Tyrosine transaminase, encoded by GLYMA.09G152700 or GLYMA.01G027400 or GLYMA.02G037600 or GLYMA.16G203600.
- chorismate <=> prephenate in the plastid. CHORISMATEMUT-RXN, encoded by GLYMA.02G113000 or GLYMA.13G059400 or GLYMA.01G054500 or GLYMA.17G222700 or GLYMA.08G241000 or GLYMA.19G027100 or GLYMA.02G113100 or GLYMA.04G061100 or GLYMA.06G061700 or GLYMA.14G102700.
- H2O + 3-phospho-L-serine => phosphate + L-Serine in the plastid. RXN0-5114, encoded by GLYMA.06G203300 or GLYMA.04G162700.
- HOMO-CYS_p + L-Serine => H2O + L-cystathionine in the plastid. CYSTATHIONINE-BETA-SYNTHASE-RXN, encoded by GLYMA.14G014000.
- H2O + L-cystathionine => Pyruvate + ammonium + HOMO-CYS_p in the plastid. CYSTATHIONINE-BETA-LYASE-RXN, encoded by GLYMA.03G129700 or GLYMA.02G299900 or GLYMA.19G132000.
- 5-METHYL-THF_p + HOMO-CYS_p => Tetrahydrofolate + L-Methionine in the plastid. HOMOCYSMETB12_RXN_p, no gene assigned.
- H+ + 2 Pyruvate => CARBON-DIOXIDE_p + (S)-2-acetolactate in the plastid. ACETOLACTSYN-RXN, encoded by GLYMA.01G070700 or GLYMA.04G196100 or GLYMA.06G169700 or GLYMA.08G126100 or GLYMA.13G241000 or GLYMA.05G167700 or GLYMA.15G072500.
- NADPH + H+ + (S)-2-acetolactate => NADP + (R)-2,3-dihydroxy-3-methylbutanoate in the plastid. ketol-acid reductoisomerase, encoded by GLYMA.06G283200 or GLYMA.12G210000 or GLYMA.13G291300 or GLYMA.12G122900 or GLYMA.04G181400.
- (R)-2,3-dihydroxy-3-methylbutanoate => 3-methyl-2-oxobutanoate + H2O in the plastid. DIHYDROXYISOVALDEHYDRAT-RXN, encoded by GLYMA.13G207900.
- H+ + hydrogen carbonate <=> CARBON-DIOXIDE_p + H2O in the plastid. RXN0-5224, no gene assigned.
- H+ + 2-oxobutanoate + Pyruvate => CARBON-DIOXIDE_p + (S)-2-aceto-2-hydroxybutanoate in the plastid. 2-aceto-2-hydroxy-butyrate synthase, no gene assigned.
- NADPH + H+ + (S)-2-aceto-2-hydroxybutanoate => NADP + (R)-2,3-dihydroxy-3-methylpentanoate in the plastid. ACETOOHBUTREDUCTOISOM-RXN, no gene assigned.
- (R)-2,3-dihydroxy-3-methylpentanoate => H2O + (S)-3-methyl-2-oxopentanoate in the plastid. 2,3-Dihydroxy-3-methylvalerate dehydratase, no gene assigned.
- Pyruvate + L-aspartate-semialdehyde => H+ + 2 H2O + 2-3-DIHYDRODIPICOLINATE_p in the plastid. 4-hydroxy-tetrahydrodipicolinate synthase, encoded by GLYMA.18G221700 or GLYMA.03G022300 or GLYMA.09G268200 or GM-DAPA [GM_DAPA].
- H+ + D-glyceraldehyde 3-phosphate + Pyruvate => CARBON-DIOXIDE_p + 1-deoxy-D-xylulose 5-phosphate in the plastid. DXS-RXN, encoded by GLYMA.04G069600 or GLYMA.17G066500 or GLYMA.18G148700 or GLYMA.08G277100 or GLYMA.13G213500 or GLYMA.13G093900 or GLYMA.08G277000 or GLYMA.09G200500 or GLYMA.07G252600 or GLYMA.14G135000 or GLYMA.15G099300 or GLYMA.06G071300 or GLYMA.17G021800.
- NADPH + H+ + 1-deoxy-D-xylulose 5-phosphate => NADP + 2-C-methyl-D-erythritol 4-phosphate in the plastid. DXPREDISOM-RXN, encoded by GLYMA.17G066500 or GLYMA.13G093900 or GLYMA.16G089000 or GLYMA.05G037500 or GLYMA.17G089600.
- H+ + 2-C-methyl-D-erythritol 4-phosphate + CTP => 4-(cytidine 5'-diphospho)-2-C-methyl-D-erythritol + diphosphate in the plastid. 2.7.7.60-RXN, encoded by GLYMA.17G002400.
- 4-(cytidine 5'-diphospho)-2-C-methyl-D-erythritol + ATP => H+ + ADP + 2-phospho-4-(cytidine 5'-diphospho)-2-C-methyl-D-erythritol in the plastid. 2.7.1.148-RXN, encoded by GLYMA.17G179800 or GLYMA.20G046800 or GLYMA.13G072700.
- 2-phospho-4-(cytidine 5'-diphospho)-2-C-methyl-D-erythritol => CMP + 2-C-methyl-D-erythritol-2,4-cyclodiphosphate in the plastid. RXN0-302, encoded by GLYMA.12G139900 or GLYMA.11G021400.
- 2 a reduced ferredoxin + H+ + 2-C-methyl-D-erythritol-2,4-cyclodiphosphate => 2 an oxidized ferredoxin + H2O + 1-hydroxy-2-methyl-2-(E)-butenyl 4-diphosphate in the plastid. RXN0-882, encoded by GLYMA.13G326400 or GLYMA.12G173200.
- NADPH + H+ + 1-hydroxy-2-methyl-2-(E)-butenyl 4-diphosphate => NADP + H2O + DELTA3-ISOPENTENYL-PP_p in the plastid. ISPH2-RXN, encoded by GLYMA.12G046000 or GLYMA.11G120900.
- DELTA3-ISOPENTENYL-PP_p + (2E,6E)-farnesyl diphosphate => diphosphate + geranylgeranyl diphosphate in the plastid. FARNESYLTRANSTRANSFERASE-RXN, encoded by GLYMA.16G141700 or GLYMA.01G178300 or GLYMA.13G326600 or GLYMA.02G059000 or GLYMA.11G063900 or GLYMA.19G144800 or GLYMA.14G023000 or GLYMA.13G262200 or GLYMA.15G243100 or GLYMA.08G093400.
- NADPH + H+ + geranylgeranyl diphosphate => NADP + dihydrogeranylgeranyl-PP in the plastid. RXN-7658, no gene assigned.
- NADPH + H+ + dihydrogeranylgeranyl-PP => NADP + tetrahydrogeranylgeranyl-PP in the plastid. RXN-7659, no gene assigned.
- NADPH + H+ + tetrahydrogeranylgeranyl-PP => NADP + phytyl diphosphate in the plastid. RXN-7660, no gene assigned.
- H+ + phytyl diphosphate + chlorophyllide b => diphosphate + CHLOROPHYLL-B_p in the plastid. RXN-7674, no gene assigned.
- NADPH + CHLOROPHYLL-B_p => NADP + 71-hydroxychlorophyll a in the plastid. RXN-7678, encoded by GLYMA.15G215900 or GLYMA.07G085700 or GLYMA.09G191200.
- 2 a reduced ferredoxin + 2 H+ + 71-hydroxychlorophyll a => 2 an oxidized ferredoxin + H2O + CHLOROPHYLL-A_p in the plastid. RXN-7679, encoded by GLYMA.10G128400 or GLYMA.20G079900.
- H+ + phytyl diphosphate + chlorophyllide a <=> diphosphate + CHLOROPHYLL-A_p in the plastid. RXN1F-66, encoded by GLYMA.16G098000 or GLYMA.18G203400 or GLYMA.07G152300 or GLYMA.16G098300.
- 2 a reduced ferredoxin + H+ + NADP <=> NADPH + 2 an oxidized ferredoxin in the plastid. 1.18.1.2-RXN, encoded by GLYMA.01G165700 or GLYMA.09G024100 or GLYMA.15G130100 or GLYMA.11G077600 or GLYMA.16G127300 or GLYMA.02G047600.
- an oxidized ferredoxin + a reduced plastocyanin + Photon => a reduced ferredoxin + an oxidized plastocyanin in the plastid. RXN490_3650_p, encoded by GLYMA.09G087700 or GLYMA.19G260600 or GLYMA.11G181100 or GLYMA.13G088500 or GLYMA.12G092000 or GLYMA.15G194300 or GLYMA.04G112800 or GLYMA.03G261500 or GLYMA.06G321900 or GLYMA.07G049000 or GLYMA.16G017600 or GLYMA.06G150300 or GLYMA.04G215800 or GLYMA.09G090100 or GLYMA.18G155300 or GLYMA.05G022900 or GLYMA.18G241700 or GLYMA.07G143800 or GLYMA.U016600 or GLYMA.09G144500 or GLYMA.06G224500 or GLYMA.09G250800.
- 2 H+ + PLASTOQUINOL-1_p + 2 an oxidized plastocyanin => a plastoquinone + 4 Pumped-PROTON_p + 2 a reduced plastocyanin in the plastid. PLASTOQUINOL__PLASTOCYANIN_REDUCTASE_RXN_p, encoded by GLYMA.01G058600 or GLYMA.12G199400 or GLYMA.13G302900.
- 2 a reduced ferredoxin + 2 H+ + a plastoquinone => 2 an oxidized ferredoxin + PLASTOQUINOL-1_p in the plastid. Ferredoxin Plastoquinone Reductase, no gene assigned.
- 2 PLASTOQUINOL-1_p + oxygen => 2 H2O + 2 a plastoquinone in the plastid. Plastoquinol_Oxidase_p, no gene assigned.
- 2 a reduced ferredoxin + 6 H+ + a plastoquinone => 2 an oxidized ferredoxin + PLASTOQUINOL-1_p + 4 Pumped-PROTON_p in the plastid. NADPH_Dehydrogenase_p, no gene assigned.
- 3 phosphate + 3 ADP + 14 Pumped-PROTON_p => 11 H+ + 3 H2O + 3 ATP in the plastid. Plastidial ATP Synthase, no gene assigned.
- 2 H2O + 2 a plastoquinone + 4 Photon => 2 PLASTOQUINOL-1_p + oxygen in the plastid. PSII-RXN, encoded by GLYMA.17G262400 or GLYMA.19G227400 or GLYMA.04G014500 or GLYMA.06G073600 or GLYMA.07G148400 or GLYMA.14G224100 or GLYMA.06G055500 or GLYMA.15G174200 or GLYMA.04G055300 or GLYMA.19G093600 or GLYMA.03G123100 or GLYMA.03G230300 or GLYMA.06G014500 or GLYMA.09G073900 or GLYMA.06G122400 or GLYMA.09G067700 or GLYMA.19G126700 or GLYMA.04G241000 or GLYMA.04G072300 or GLYMA.13G028200 or GLYMA.11G162200 or GLYMA.04G095000 or GLYMA.05G073600 or GLYMA.08G281300 or GLYMA.06G217900 or GLYMA.01G153500.
- 6 a reduced ferredoxin + 8 H+ + Nitrite => 6 an oxidized ferredoxin + 2 H2O + ammonium in the plastid. FERREDOXIN--NITRITE-REDUCTASE-RXN, encoded by GLYMA.02G132100 or GLYMA.07G212800.
- 2 a reduced ferredoxin + 2 H+ + oxygen + Linoleoyl-ACPs_p => 2 an oxidized ferredoxin + 2 H2O + Linolenoyl-ACPs_p in the plastid. Linolenoyl_ACP_desaturase_p, no gene assigned.
- H2O + Linolenoyl-ACPs_p => H+ + a holo-[acyl-carrier protein] + Alpha-linolenate in the plastid. Alpha-Linolenoyl-ACP-hydrolase, no gene assigned.
- a holo-[acyl-carrier protein] + malonyl-CoA => coenzyme A + a malonyl-[acp] in the plastid. MALONYL-COA-ACP-TRANSACYL-RXN, encoded by GLYMA.03G110900 or GLYMA.18G057700 or GLYMA.11G164500.
- H+ + acetyl-CoA + a malonyl-[acp] => CARBON-DIOXIDE_p + coenzyme A + an acetoacetyl-[acp] in the plastid. 2.3.1.180-RXN, encoded by GLYMA.09G277400 or GLYMA.18G211400 or GLYMA.15G003100.
- NADPH + H+ + an acetoacetyl-[acp] => NADP + a (R)-3-hydroxybutanoyl-[acp] in the plastid. acetoacetyl-[acyl-carrier protein] reductase, no gene assigned.
- a (R)-3-hydroxybutanoyl-[acp] => H2O + a crotonyl-[acp] in the plastid. (3R)-3-hydroxybutanoyl-[acyl-carrier-protein] hydratase, encoded by GLYMA.15G052500 or GLYMA.08G073900 or GLYMA.08G179900 or GLYMA.05G118800 or GLYMA.05G118900.
- H+ + NADH + a crotonyl-[acp] => NAD+ + a butyryl-[acp] in the plastid. crotonyl-[acp] reductase, encoded by GLYMA.12G027300 or GLYMA.11G101400 or GLYMA.08G345900 or GLYMA.18G156100.
- H+ + a malonyl-[acp] + a butyryl-[acp] => CARBON-DIOXIDE_p + a holo-[acyl-carrier protein] + a 3-oxo-hexanoyl-[acp] in the plastid. 3-oxo-hexanoyl-[acyl-carrier protein] synthase, encoded by GLYMA.05G129600 or GLYMA.08G084300 or GLYMA.18G270400.
- NADPH + H+ + a 3-oxo-hexanoyl-[acp] => NADP + an (R)-3-hydroxyhexanoyl-[acp] in the plastid. 3-hydroxyhexanoyl-[acyl-carrier protein] reductase, no gene assigned.
- an (R)-3-hydroxyhexanoyl-[acp] => H2O + a trans hex-2-enoyl-[acp] in the plastid. 3-hydroxyhexanoyl-[acyl-carrier protein] dehydratase, no gene assigned.
- H+ + NADH + a trans hex-2-enoyl-[acp] => NAD+ + a hexanoyl-[acyl-carrier-protein] in the plastid. trans hex-2-enoyl-[acp]-reductase, encoded by GLYMA.12G027300 or GLYMA.11G101400 or GLYMA.08G345900 or GLYMA.18G156100.
- H+ + a malonyl-[acp] + a hexanoyl-[acyl-carrier-protein] => CARBON-DIOXIDE_p + a holo-[acyl-carrier protein] + a 3-oxo-octanoyl-[acp] in the plastid. 3-oxo-octanoyl-[acyl-carrier protein] synthase, encoded by GLYMA.05G129600 or GLYMA.08G084300 or GLYMA.18G270400.
- NADPH + H+ + a 3-oxo-octanoyl-[acp] => NADP + a (R)-3-hydroxyoctanoyl-[acp] in the plastid. 3-oxo-octanoyl-[acyl-carrier protein] reductase, no gene assigned.
- a (R)-3-hydroxyoctanoyl-[acp] => H2O + a trans oct-2-enoyl-[acp] in the plastid. 3-hydroxyoctanoyl-[acyl-carrier-protein] dehydratase, no gene assigned.
- H+ + NADH + a trans oct-2-enoyl-[acp] => NAD+ + an octanoyl-[acp] in the plastid. trans oct-2-enoyl-[acp] reductase, encoded by GLYMA.12G027300 or GLYMA.11G101400 or GLYMA.08G345900 or GLYMA.18G156100.
- H+ + a malonyl-[acp] + an octanoyl-[acp] => CARBON-DIOXIDE_p + a holo-[acyl-carrier protein] + a 3-oxo-decanoyl-[acp] in the plastid. 3-oxo-decanoyl-[acyl-carrier protein] synthase, encoded by GLYMA.05G129600 or GLYMA.08G084300 or GLYMA.18G270400.
- NADPH + H+ + a 3-oxo-decanoyl-[acp] => NADP + an (R)-3-hydroxydecanoyl-[acp] in the plastid. 3-oxo-decanoyl-[acyl-carrier protein] reductase, no gene assigned.
- an (R)-3-hydroxydecanoyl-[acp] => H2O + a trans-delta;2-decenoyl-[acp] in the plastid. 3-hydroxydecanoyl-[acyl-carrier-protein] dehydratase, no gene assigned.
- H+ + NADH + a trans-delta;2-decenoyl-[acp] => NAD+ + a decanoyl-[acp] in the plastid. trans-delta;2-decenoyl-[acp]-reductase, encoded by GLYMA.12G027300 or GLYMA.11G101400 or GLYMA.08G345900 or GLYMA.18G156100.